One subsystem of Oribacterium_sp._P6A1_[OrispP6A1_FD]-draft (thh32/MiMiC2), a genome-scale metabolic model of Oribacterium sp. P6A1: 3 reactions and 1 gene.

1. 3-methyl-2-oxobutanoate:NAD+ oxidoreductase (CoA-mehtylpropanoylating), EC 1.2.1.25
   NAD + CoA + 3-Methyl-2-oxobutanoate → CO2 + NADH + Isobutyryl-CoA  (cytosol)
   Genes: scaffold00021_30821_31897

2. 4-methyl-2-oxopentanoate:NAD+ oxidoreductase (CoA-mehtylpropanoylating), EC 1.2.1.25
   NAD + CoA + 4MOP → CO2 + NADH + Isovaleryl-CoA  (cytosol)
   Genes: scaffold00021_30821_31897

3. (S)-3-methyl-2-oxopentanoate:NAD+ 2-oxidoreductase (CoA-methylbutanoylating), EC 1.2.1.25
   NAD + CoA + 3MOP → CO2 + NADH + 2-Methylbutyryl-CoA  (cytosol)
   Genes: scaffold00021_30821_31897

Subsystem: L-isoleucine degradation I